Path2Models BMID000000141155: Aminoacyl-tRNA biosynthesis
Organism: Burkholderia cenocepacia (strain HI2424)
26 reactions and 58 genes.
The model assigns no subsystems; reactions are grouped by the KEGG pathway of their KEGG reaction, so a group may be only a fragment of its pathway. Arrows are two-way because the pipeline did not curate directions.

- H(+) + phosphate + L-selenocysteinyl-tRNA(Sec) <=> selenophosphate + L-seryl-tRNA(Sec) in the intracellular. selenophosphate:L-seryl-tRNASec selenium transferase (EC 2.9.1.1), encoded by Bcen2424_3988 or MetaCyc_GHR7_4062_MONOMER. KEGG R08219.
- H(+) + ATP + L-serine + tRNA(Sec) <=> diphosphate(3-) + AMP + L-seryl-tRNA(Sec) in the intracellular. L-serine:tRNASec ligase (AMP-forming) (EC 6.1.1.11), encoded by Bcen2424_0979 or MetaCyc_GHR7_1004_MONOMER. KEGG R08218.
- ATP + L-glutamate + tRNA(Glu) <=> diphosphate(3-) + AMP + L-glutamyl-tRNA(Glu) in the intracellular. L-glutamate:tRNA(Glu) ligase (AMP-forming) (EC 6.1.1.17, 6.1.1.24), encoded by Bcen2424_2056 or MetaCyc_GHR7_2113_MONOMER or MetaCyc_GHR7_2382_MONOMER. KEGG R05578.
- H2O + ATP + L-glutamine zwitterion + L-glutamyl-tRNA(Glu) <=> 2 H(+) + ADP + L-glutamate + Gln-tRNA(Gln) + phosphate in the intracellular. Glu-tRNA(Gln):L-glutamine amido-ligase(ADP-forming) (EC 6.3.5.7), encoded by Bcen2424_1022 or Bcen2424_3107 or Bcen2424_3108 or Bcen2424_3109 or MetaCyc_GHR7_3178_MONOMER or MetaCyc_GHR7_3179_MONOMER or MetaCyc_GHR7_3180_MONOMER. KEGG R03905.
- H(+) + diphosphate(3-) + AMP + Gln-tRNA(Gln) <=> ATP + L-glutamine zwitterion + tRNA(Gln) in the intracellular. L-Glutamine:tRNA(Gln) ligase (AMP-forming) (EC 6.1.1.18), encoded by Bcen2424_1405 or MetaCyc_GHR7_1444_MONOMER. KEGG R03652.
- H2O + ATP + L-glutamine zwitterion + L-aspartyl-tRNA(Asn) <=> 2 H(+) + ADP + L-glutamate + Asn-tRNA(Asn) + phosphate in the intracellular. Asp-tRNA(Asn):L-glutamine amido-ligase (ADP-forming) (EC 6.3.5.6), encoded by Bcen2424_1022 or Bcen2424_3107 or Bcen2424_3108 or Bcen2424_3109. KEGG R04212.
- H(+) + diphosphate(3-) + AMP + Asn-tRNA(Asn) <=> L-asparagine zwitterion + ATP + tRNA(Asn) in the intracellular. L-Asparagine:tRNA(Asn) ligase (AMP-forming) (EC 6.1.1.22), no gene assigned. KEGG R03648.
- H(+) + ATP + tRNA(Gln) + L-glutamate <=> diphosphate(3-) + AMP + L-glutamyl-tRNA(Glu) in the intracellular. L-Glutamate:tRNA(Gln) ligase (AMP-forming) (EC 6.1.1.24), encoded by MetaCyc_GHR7_2113_MONOMER. KEGG R03651.
- H(+) + diphosphate(3-) + AMP + L-isoleucyl-tRNA(Ile) <=> L-isoleucine zwitterion + ATP + tRNA(Ile) in the intracellular. L-Isoleucine:tRNA(Ile) ligase (AMP-forming) (EC 6.1.1.5), encoded by Bcen2424_2512 or MetaCyc_GHR7_2582_MONOMER. KEGG R03656.
- H(+) + diphosphate(3-) + AMP + L-histidyl-tRNA(His) <=> L-histidine zwitterion + ATP + tRNA(His) in the intracellular. L-Histidine:tRNA(His) ligase (AMP-forming) (EC 6.1.1.21), encoded by Bcen2424_1811 or MetaCyc_GHR7_1857_MONOMER. KEGG R03655.
- H(+) + diphosphate(3-) + AMP + L-phenylalanyl-tRNA(Phe) <=> ATP + tRNA(Phe) + L-phenylalanine in the intracellular. L-Phenylalanine:tRNA(Ala) ligase (AMP-forming) (EC 6.1.1.20), encoded by Bcen2424_1479 or Bcen2424_1480 or MetaCyc_GHR7_1519_MONOMER or MetaCyc_GHR7_1520_MONOMER. KEGG R03660.
- 2 H(+) + diphosphate(3-) + AMP + Arg-tRNA(Arg) <=> ATP + L-argininium(1+) + tRNA(Arg) in the intracellular. L-Arginine:tRNA(Arg) ligase (AMP-forming) (EC 6.1.1.19), encoded by Bcen2424_2919 or MetaCyc_GHR7_2990_MONOMER. KEGG R03646.
- H(+) + ATP + L-cysteine zwitterion + tRNA(Cys) <=> diphosphate(3-) + AMP + L-cysteinyl-tRNA(Cys) in the intracellular. L-Cysteine:tRNA(Cys) ligase (AMP-forming) (EC 6.1.1.16), encoded by Bcen2424_2078 or MetaCyc_GHR7_2136_MONOMER. KEGG R03650.
- H(+) + diphosphate(3-) + AMP + glycyl-tRNA(Gly) <=> glycine + ATP + tRNA(Gly) in the intracellular. glycine:tRNA(Gly) ligase (AMP-forming) (EC 6.1.1.14), encoded by Bcen2424_2701 or Bcen2424_2702 or MetaCyc_GHR7_2772_MONOMER or MetaCyc_GHR7_2773_MONOMER. KEGG R03654.
- ATP + L-aspartate(1-) + tRNA(Asp) <=> diphosphate(3-) + AMP + L-aspartyl-tRNA(Asn) in the intracellular. L-Aspartate:tRNA(Asp) ligase (AMP-forming) (EC 6.1.1.12, 6.1.1.23), encoded by Bcen2424_2725 or MetaCyc_GHR7_2796_MONOMER. KEGG R05577.
- H(+) + diphosphate(3-) + AMP + L-seryl-tRNA(Ser) <=> ATP + L-serine + tRNA(Ser) in the intracellular. L-Serine:tRNA(Ser) ligase (AMP-forming) (EC 6.1.1.11), encoded by Bcen2424_0979 or MetaCyc_GHR7_1004_MONOMER. KEGG R03662.
- H(+) + diphosphate(3-) + AMP + Met-tRNA(Met) <=> ATP + L-methionine zwitterion + tRNA(Met) in the intracellular. L-Methionine:tRNAMet ligase (AMP-forming) (EC 6.1.1.10), encoded by Bcen2424_2437 or MetaCyc_GHR7_2506_MONOMER. KEGG R03659.
- H(+) + diphosphate(3-) + AMP + L-valyl-tRNA(Val) <=> L-valine zwitterion + ATP + tRNA(Val) in the intracellular. L-Valine:tRNAVal ligase (AMP-forming) (EC 6.1.1.9), encoded by Bcen2424_1441 or MetaCyc_GHR7_1480_MONOMER. KEGG R03665.
- H(+) + diphosphate(3-) + AMP + Ala-tRNA(Ala) <=> ATP + L-alanine zwitterion + tRNA(Ala) in the intracellular. L-Alanine:tRNA(Ala) ligase (AMP-forming) (EC 6.1.1.7), encoded by Bcen2424_1409 or MetaCyc_GHR7_1448_MONOMER. KEGG R03038.
- H(+) + ATP + L-lysinium(1+) + MNXM95609 <=> diphosphate(3-) + AMP + L-lysyl-tRNA(Lys) in the intracellular. L-Lysine:tRNALys ligase (AMP-forming) (EC 6.1.1.6), encoded by Bcen2424_2118 or MetaCyc_GHR7_2176_MONOMER. KEGG R03658.
- H(+) + diphosphate(3-) + AMP + Leu-tRNA(Leu) <=> L-leucine zwitterion + ATP + tRNA(Leu) in the intracellular. L-Leucine:tRNA(Leu) ligase (AMP-forming) (EC 6.1.1.4), encoded by Bcen2424_0654 or MetaCyc_GHR7_676_MONOMER. KEGG R03657.
- H(+) + diphosphate(3-) + AMP + L-threonyl-tRNA(Thr) <=> L-threonine zwitterion + ATP + tRNA(Thr) in the intracellular. L-Threonine:tRNA(Thr) ligase (AMP-forming) (EC 6.1.1.3), encoded by Bcen2424_1475 or MetaCyc_GHR7_1515_MONOMER. KEGG R03663.
- H(+) + diphosphate(3-) + AMP + L-tryptophyl-tRNA(Trp) <=> ATP + tRNA(Trp) + L-tryptophan zwitterion in the intracellular. L-Tryptophan -tRNA(Trp) ligase (AMP-forming) (EC 6.1.1.2), encoded by Bcen2424_2097 or Bcen2424_6416 or MetaCyc_GHR7_6501_MONOMER or MetaCyc_GHR7_2155_MONOMER. KEGG R03664.
- H(+) + diphosphate(3-) + AMP + L-tyrosyl-tRNA(Tyr) <=> ATP + L-tyrosine zwitterion + tRNA(Tyr) in the intracellular. L-Tyrosine:tRNA(Tyr) ligase (AMP-forming) (EC 6.1.1.1), encoded by Bcen2424_0683 or MetaCyc_GHR7_706_MONOMER. KEGG R02918.
- H(+) + diphosphate(3-) + AMP + L-prolyl-tRNA(Pro) <=> L-proline + ATP + tRNA(Pro) in the intracellular. L-proline:tRNA(Pro) ligase (AMP-forming) (EC 6.1.1.15), encoded by Bcen2424_0587 or MetaCyc_GHR7_3558_MONOMER or MetaCyc_GHR7_4522_MONOMER or MetaCyc_GHR7_609_MONOMER. KEGG R03661.
- (6S)-5,6,7,8-tetrahydrofolate + N-formylmethionyl-tRNA(fMet) <=> 10-formyltetrahydrofolate(2-) + Met-tRNA(Met) in the intracellular. 10-Formyltetrahydrofolate:L-methionyl-tRNA N-formyltransferase (EC 2.1.2.9), encoded by Bcen2424_1861 or Bcen2424_3126. KEGG R03940.